AGORA2 Streptococcus parasanguinis ATCC 903: Vitamin B2 metabolism
Organism: Streptococcus parasanguinis ATCC 903
12 reactions and 5 genes.

1. 3,4-Dihydroxy-2-butanone-4-phosphate synthase, EC 4.1.99.12
   D-ribulose 5-phosphate(2-) -> 3,4-dihydroxy-2-butanone 4-phosphate + Formate + H+  (cytosol)

2. riboflavin synthase, EC 2.5.1.9
   4-(1-D-Ribitylamino)-5-aminouracil + 3,4-dihydroxy-2-butanone 4-phosphate -> 6,7-Dimethyl-8-(1-D-ribityl)lumazine + 2 H2O + phosphate  (cytosol)

3. riboflavin synthase, EC 2.5.1.9
   2 6,7-Dimethyl-8-(1-D-ribityl)lumazine -> 4-(1-D-Ribitylamino)-5-aminouracil + Riboflavin  (cytosol)

4. Riboflavin Kinase, EC 2.7.1.26
   ATP + Riboflavin -> ADP + FMN + H+  (cytosol)
   Genes: 888048.3.103_17_19.peg

5. FMN Adenylyltransferase, EC 2.7.7.2
   ATP + FMN + H+ -> FAD + Diphosphate  (cytosol)
   Genes: 888048.3.103_17_19.peg

6. Ferroxidase, EC 1.16.3.1
   4 Fe2+ + 4 H+ + O2 -> 4 Fe3+ + 2 H2O  (cytosol)
   Genes: g.3590.peg.251

7. GTP cyclohydrolase II, EC 3.5.4.25
   GTP + 3 H2O -> 2,5-Diamino-6-hydroxy-4-(5-phosphoribosylamino)-pyrimidine + Formate + 2 H+ + Diphosphate  (cytosol)

8. diaminohydroxyphosphoribosylaminopyrimidine deaminase, EC 3.5.4.26
   2,5-Diamino-6-hydroxy-4-(5-phosphoribosylamino)-pyrimidine + H2O + H+ -> 5-Amino-6-(5-phosphoribosylamino)uracil + Ammonium  (cytosol)

9. 5-amino-6-(5-phosphoribosylamino)uracil reductase, EC 1.1.1.193
   5-Amino-6-(5-phosphoribosylamino)uracil + H+ + NADPH -> 5-Amino-6-(5-phosphoribitylamino)uracil + NADP+  (cytosol)

10. pyrimidine phosphatase, EC 3.1.3.-
   5-Amino-6-(5-phosphoribitylamino)uracil + H2O -> 4-(1-D-Ribitylamino)-5-aminouracil + phosphate  (cytosol)

11. GTP diphosphokinase, EC 2.7.6.5
   ATP + GTP -> AMP + Guanosine 3-diphosphate 5-triphosphate + H+  (cytosol)
   Genes: g.3590.peg.640 or g.3590.peg.1906

12. 5-Nucleotidase (dTMP), EC 3.1.3.35, 3.1.3.5, 3.1.3.89
   H2O + NMN -> phosphate + N-Ribosylnicotinamide  (cytosol)
   Genes: g.3590.peg.952

Genes: g.3590.peg.251, 888048.3.103_17_19.peg, g.3590.peg.640, g.3590.peg.1906, g.3590.peg.952